One subsystem of Path2Models BMID000000141732, a genome-scale metabolic model of Pasteurella multocida (strain HN06): 1 reaction and 1 gene.
The model assigns no subsystems; reactions are grouped by the KEGG pathway of their KEGG reaction, so a group may be only a fragment of its pathway. Arrows are two-way because the pipeline did not curate directions.

reaction | equation | compartment | EC | gene rule | PMID
(1S,2R)-1-C-(indol-3-yl)glycerol 3-phosphate D-glyceraldehyde-3-phosphate-lyase | indole + D-glyceraldehyde 3-phosphate ⇌ (1S,2R)-1-C-(indol-3-yl)glycerol 3-phosphate(2-) | intracellular | 4.1.2.8, 4.2.1.20 | PMCN06_0607 | -

Subsystem: Benzoxazinoid biosynthesis